One subsystem of SRR9205575.asm1 (Gibbons-Lab/2021_microbiome_course_data), a genome-scale metabolic model of an organism or community that the file does not name: 17 reactions and 23 genes.
The model file names no subsystems; reactions are grouped by the subsystem or pathway that their identifiers have in BiGG, VMH, KEGG or MetaCyc, so a group may be only a fragment of its pathway.

1. 3-sulfino-alanine transaminase (irreversible), EC 2.6.1.1
   3-Sulfino-L-alanine + 2-Oxoglutarate + H+ ⇌ 3-Sulfinopyruvate + L-Glutamate  (cytosol)
   Genes: k141_63_100 or k141_81_32
   MetaNetX MNXR94980

2. Alanyl aminopeptidase (cys-gly), EC 3.4.11.1, 3.4.11.2, 3.4.11.23, 3.4.13.-, 3.4.13.18
   Cys Gly + H2O → L-Cysteine + Glycine  (cytosol)
   Genes: k141_12_46 or k141_14_6 or k141_30_59 or (k141_68_47 and k141_89_63)
   Rhea 28783, 28784; KEGG R00899; MetaNetX MNXR95828

3. Cysteine Desulfhydrase, EC 4.4.1.1, 4.4.1.28, 4.4.1.8
   L-Cysteine + H2O → Hydrogen sulfide + Ammonium + Pyruvate  (cytosol)
   Genes: k141_16_115 or k141_63_27
   Rhea 24931, 24932; KEGG R00782; MetaNetX MNXR96994

4. Cysteine synthase, EC 2.5.1.47, 2.5.1.65
   O-Acetyl-L-serine + Hydrogen sulfide → Acetate + L-Cysteine + H+  (cytosol)
   Genes: k141_16_115 or k141_35_21 or k141_92_75
   Rhea 14829, 14830; KEGG R00897; MetaNetX MNXR97007

5. Cysteine desulfurase
   L-Cysteine ⇌ L-Alanine + Sulfur  (cytosol)
   Genes: k141_92_360
   MetaNetX MNXR138195

6. Cysteine transaminase, EC 2.6.1.1, 2.6.1.3
   2-Oxoglutarate + L-Cysteine → L-Glutamate + Mercaptopyruvate  (cytosol)
   Genes: k141_63_100 or k141_81_32
   Rhea 17441, 17442; KEGG R00895, R00896; MetaNetX MNXR96990

7. Cysteine synthase, EC 2.5.1.47, 2.5.1.65
   O-Acetyl-L-serine + Hydrogen sulfide → Acetate + L-Cysteine + H+  (cytosol)
   Genes: k141_92_75
   Rhea 14829, 14830; KEGG R00897; MetaNetX MNXR97007

8. ASPA2
   3-Sulfino-L-alanine + 2-Oxoglutarate + H+ → 3-Sulfinopyruvate + L-Glutamate  (cytosol)
   Genes: k141_81_32

9. Sulfate adenyltransferase, EC 2.7.7.4
   ATP + GTP + H2O + Sulfate → Adenosine 5'-phosphosulfate + GDP + Phosphate + Diphosphate  (cytosol)
   Genes: k141_41_178 and k141_41_179
   MetaNetX MNXR104241

10. Adenylyl-sulfate kinase, EC 2.7.1.25
   Adenosine 5'-phosphosulfate + ATP → ADP + H+ + 3'-Phosphoadenylyl sulfate  (cytosol)
   Genes: k141_41_178 or k141_41_180 or (k141_41_178 and k141_41_179)
   Rhea 24152, 24153; KEGG R00509; MetaNetX MNXR95159

11. Phosphoadenylyl-sulfate reductase (thioredoxin), EC 1.8.4.8
   3'-Phosphoadenylyl sulfate + Reduced thioredoxin → 2 H+ + Adenosine 3',5'-bisphosphate + Sulfite + Oxidized thioredoxin  (cytosol)
   Genes: k141_15_42 or k141_68_439 or k141_96_63
   KEGG R02021; MetaNetX MNXR102376

12. 3',5'-bisphosphate nucleotidase, EC 3.1.3.7, 3.1.3.97
   H2O + Adenosine 3',5'-bisphosphate → AMP + Phosphate  (cytosol)
   Genes: k141_41_182
   Rhea 10040, 10041; KEGG R00188; MetaNetX MNXR96321

13. Sulfite reductase (NADPH2), EC 1.8.1.2
   5 H+ + 3 NADPH + Sulfite → 3 H2O + Hydrogen sulfide + 3 NADP+  (cytosol)
   Genes: k141_53_30 or k141_71_73
   Rhea 13801, 13802; KEGG R00858; MetaNetX MNXR104650

14. Serine O-acetyltransferase, EC 2.3.1.30
   Acetyl-CoA + L-Serine ⇌ O-Acetyl-L-serine + CoA  (cytosol)
   Genes: k141_92_211
   Rhea 24560, 24561; KEGG R00586; MetaNetX MNXR104275

15. Cysteine synthase  Thiosulfate, EC 2.5.1.47, 2.5.1.49, 4.2.99.8
   O-Acetyl-L-serine + Reduced thioredoxin + Thiosulfate → Acetate + L-Cysteine + H+ + Sulfite + Oxidized thioredoxin  (cytosol)
   Genes: k141_16_115 or k141_92_75
   KEGG R04859; MetaNetX MNXR95636

16. O-acetyl-L-serine sulfhydrylase, EC 2.5.1.47
   O-Acetyl-L-serine + Thiosulfate → Acetate + S-Sulfo-L-cysteine  (cytosol)
   Genes: k141_35_21 or k141_66_75 or k141_92_75
   Rhea 30891, 30892; KEGG R03132; MetaNetX MNXR95415

17. S-sulfo-L-cysteine sulfite lyase
   2 Reduced glutathione + S-Sulfo-L-cysteine → L-Cysteine + Oxidized glutathione + H+ + Sulfite  (cytosol)
   MetaNetX MNXR104299

Genes: k141_63_100, k141_81_32, k141_41_178, k141_41_180, k141_41_179, k141_16_115, k141_92_75, k141_12_46, k141_14_6, k141_30_59, k141_68_47, k141_89_63, k141_41_182, k141_63_27, k141_92_360, k141_35_21, k141_15_42, k141_68_439, k141_96_63, k141_92_211, k141_66_75, k141_53_30, k141_71_73

Subsystem: Cysteine Metabolism